1502943.3 (emmamglass/ProbioticsAndWomensHealth): Thiamine metabolism
Organism: Veillonella seminalis
10 reactions and 12 genes.
The model file names no subsystems; reactions are grouped by the subsystem or pathway that their identifiers have in BiGG, VMH, KEGG or MetaCyc, so a group may be only a fragment of its pathway.
The model names genes by KEGG entries, such as cbv:U729_2136. These are probably homologs, not this organism's own genes.

1. 1-Deoxy-D-Xylulose-5-Phosphate Synthase, EC 2.2.1.7
   Pyruvate + H+ + Glyceraldehyde3-phosphate -> 1-deoxy-D-xylulose5-phosphate + CO2  (cytosol)
   Genes: cbv:U729_2136

2. Hydroxymethylpyrimidine Kinase (Phosphorylating), EC 2.7.1.49
   Toxopyrimidine + ATP <-> ADP + H+ + 4-Amino-5-phosphomethyl-2-methylpyrimidine  (cytosol)
   Genes: gmo:NCTC11323_01366

3. Hydroxymethylpyrimidine Phosphokinase, EC 2.7.4.7
   4-Amino-5-phosphomethyl-2-methylpyrimidine + ATP <-> 4-Amino-2-methyl-5-diphosphomethylpyrimidine + ADP  (cytosol)
   Genes: gmo:NCTC11323_01366

4. Tmp-Ppase, EC 2.5.1.3
   4-Methyl-5--2-phosphoethyl-thiazole + H+ + 4-Amino-2-methyl-5-diphosphomethylpyrimidine <-> PPi + Thiamine phosphate  (cytosol)
   Genes: sgw:D7D53_01860

5. Rxnqt-4191.D, EC 3.1.3.-, 3.1.3.100, 3.1.3.2
   Thiamine phosphate + H2O -> Thiamin + Phosphate + H+  (cytosol)
   Genes: psuu:Psuf_007680 or ain:Acin_0882 or llm:llmg_1854 or vrm:44547418_00870

6. Thiamine Pyrophosphokinase, EC 2.7.6.2
   ATP + Thiamin <-> AMP + TPP + H+  (cytosol)
   Genes: esr:ES1_20530

7. Thiamin Diphosphate Phosphohydrolase, EC 3.6.1.15
   TPP + H2O <-> Phosphate + H+ + Thiamine phosphate  (cytosol)
   Genes: psuu:Psuf_007680 or vrm:44547418_00870

8. ATP:thiamin-phosphate phosphotransferase, EC 2.7.4.16
   ATP + Thiamine phosphate -> ADP + TPP  (cytosol)
   Genes: vdn:NCTC11831_00854 or gur:Gura_0692

9. 2-(2-carboxy-4-methylthiazol-5-yl)ethyl phosphate isomerase, EC 5.3.99.10
   (2R,5Z)-4-methyl-5-[2-(phosphonatooxy)ethylidene]-2,5-dihydro-1,3-thiazole-2-carboxylate -> 2-(2-Carboxy-4-methylthiazol-5-yl)ethyl phosphate  (cytosol)
   Genes: apoc:APORC_0157

10. Hydroxyethylthiazole Kinase, EC 2.7.1.50
   4-Methyl-5--2-hydroxyethyl-thiazole + ATP <-> ADP + H+ + 4-Methyl-5--2-phosphoethyl-thiazole  (cytosol)
   Genes: gha:NCTC10459_01385